phenylethylamine degradation I in an organism or community that the file does not name
Subsystem of B_wexlerae (DriesClose/Validation-PaRMMoSaHN), a genome-scale metabolic model of an organism or community that the file does not name. It holds 19 reactions and 2 genes.

- H2O + O2 + Tryptamine → H2O2 + NH3 + Indoleacetaldehyde in the cytosol. Tryptamine:oxygen oxidoreductase(deaminating)(flavin-containing) (EC 1.4.3.4, 1.4.3.9), encoded by KMAKEL_15475.
- H2O + O2 + Tyramine → H2O2 + NH3 + 4-Hydroxyphenylacetaldehyde in the cytosol. Tyramine:oxygen oxidoreductase(deaminating)(flavin-containing) (EC 1.4.3.4, 1.4.3.9), encoded by KMAKEL_15475.
- H2O + O2 + Aminoacetone → H2O2 + NH3 + 2-Oxopropanal in the cytosol. Aminoacetone:oxygen oxidoreductase(deaminating)(flavin-containing) (EC 1.4.3.4, 1.4.3.9), encoded by KMAKEL_15475.
- H2O + O2 + Arterenol → H2O2 + NH3 + 3,4-Dihydroxymandelaldehyde in the cytosol. 4-[(1R)-2-Amino-1-hydroxyethyl]-1,2-benzenediol:oxygen oxidoreductase(deaminating)(flavin-containing) (EC 1.4.3.4, 1.4.3.9), encoded by KMAKEL_15475.
- H2O + O2 + Phenethylamine → H2O2 + NH3 + alpha-Tolualdehyde in the cytosol. Phenethylamine:oxygen oxidoreductase (deaminating) (EC 1.4.3.4, 1.4.3.9), encoded by KMAKEL_15475.
- H2O + NAD + alpha-Tolualdehyde ⇌ H+ + NADH + PACT in the cytosol. Phenylacetaldehyde:NAD+ oxidoreductase (EC 1.2.1.39), encoded by KMAKEL_18435.
- H2O + O2 + Serotonin → H2O2 + NH3 + 5-Hydroxyindoleacetaldehyde in the cytosol. 5-Hydroxytryptamine:oxygen oxidoreductase(deaminating)(flavin-containing) (EC 1.4.3.4, 1.4.3.9), encoded by KMAKEL_15475.
- H2O + O2 + L-Adrenaline → H2O2 + Methanamine + 3,4-Dihydroxymandelaldehyde in the cytosol. 4-[(1R)-1-Hydroxy-2-(methylamino)ethyl]-1,2-benzenediol:oxygen oxidoreductase(deaminating)(flavin-containing) (EC 1.4.3.4, 1.4.3.9), encoded by KMAKEL_15475.
- H2O + O2 + N-Acetylputrescine → H2O2 + NH3 + N4-Acetylaminobutanal in the cytosol. N-Acetylputrescine:oxygen oxidoreductase(deaminating)(flavin-containing) (EC 1.4.3.4, 1.4.3.9), encoded by KMAKEL_15475.
- H2O + O2 + Dopamine → H2O2 + NH3 + Protocatechuatealdehyde in the cytosol. 4-(2-Aminoethyl)-1,2-benzenediol:oxygen oxidoreductase(deaminating)(flavin-containing) (EC 1.4.3.4, 1.4.3.9), encoded by KMAKEL_15475.
- H2O + O2 + 3-Methylhistamine → H2O2 + NH3 + Methylimidazoleacetaldehyde in the cytosol. N-Methylhistamine:oxygen oxidoreductase (deaminating) (copper-containing) (EC 1.4.3.4, 1.4.3.9), encoded by KMAKEL_15475.
- H2O + O2 + 3-Methoxytyramine → H2O2 + NH3 + 3-Methoxy-4-hydroxyphenylacetaldehyde in the cytosol. 3-Methoxytyramine:oxygen oxidoreductase (deaminating) (copper-containing) (EC 1.4.3.4, 1.4.3.9), encoded by KMAKEL_15475.
- H2O + O2 + L-Normetanephrine → H2O2 + NH3 + 3-Methoxy-4-hydroxyphenylglycolaldehyde in the cytosol. L-Normetanephrine:oxygen oxidoreductase (deaminating) (copper-containing) (EC 1.4.3.4, 1.4.3.9), encoded by KMAKEL_15475.
- H2O + O2 + L-Metanephrine → H2O2 + Methanamine + 3-Methoxy-4-hydroxyphenylglycolaldehyde in the cytosol. L-Metanephrine:oxygen oxidoreductase (deaminating) (flavin-containing) (EC 1.4.3.4, 1.4.3.9), encoded by KMAKEL_15475.
- O2 + 3-Hydroxykynurenamine → H2O2 + NH3 + Quinoline-4,8-diol in the cytosol. 3-Hydroxykynurenamine:oxygen oxidoreductase(deaminating)(flavin-containing) (EC 1.4.3.4, 1.4.3.9), encoded by KMAKEL_15475.
- O2 + 5-Hydroxykynurenamine → H2O2 + NH3 + Quinoline-4,6-diol in the cytosol. 5-Hydroxykynurenamine:oxygen oxidoreductase(deaminating)(flavin-containing) (EC 1.4.3.4, 1.4.3.9), encoded by KMAKEL_15475.
- H2O + O2 + Didemethylcitalopram → H2O2 + NH3 + Citalopram aldehyde in the cytosol. didemethylcitalopram:oxygen oxidoreductase(deaminating)(flavin-containing) (EC 1.4.3.4, 1.4.3.9), encoded by KMAKEL_15475.
- H2O + O2 + Citalopram → H2O2 + Citalopram aldehyde + (CH3)2NH in the cytosol. Citalopram:oxygen oxidoreductase(deaminating)(flavin-containing) (EC 1.4.3.4, 1.4.3.9), encoded by KMAKEL_15475.
- H2O + O2 + Demethylcitalopram → H2O2 + Methanamine + Citalopram aldehyde in the cytosol. Demethylcitalopram:oxygen oxidoreductase(deaminating)(flavin-containing) (EC 1.4.3.4, 1.4.3.9), encoded by KMAKEL_15475.

Genes: KMAKEL_15475, KMAKEL_18435